Transport reactions in Homo sapiens (part 20 of 21)
Subsystem of blankName (saracardoso/Metabolic_Models), a genome-scale metabolic model of Homo sapiens. It holds 4034 reactions and 586 genes.

reaction | equation | compartment | EC | gene rule | PMID
MAR10466: Secretion of P-Cresol Sulfate | P-Cresol Sulfate [cytosol] → P-Cresol Sulfate [extracellular] | several | - | - | 21343587 Closed in the default model.
MAR10467: Uptake of P-Cresol Sulfate | P-Cresol Sulfate [extracellular] → P-Cresol Sulfate [cytosol] | several | - | - | 21343587 Closed in the default model.
MAR10468: 3-Hydroxycinnamic Acid Uptake | 3-Hydroxycinnamic Acid [extracellular] → 3-Hydroxycinnamic Acid [cytosol] | several | - | - | 12904817 Closed in the default model.
MAR10469: 3-Hydroxycinanmic Acid Secretion | 3-Hydroxycinnamic Acid [cytosol] → 3-Hydroxycinnamic Acid [extracellular] | several | - | - | 12904817 Closed in the default model.
MAR10470: 3-Hydroxyphenylpropionic Acid Uptake | 3-Hydroxyphenylpropionic Acid (3-Hppa) [extracellular] → 3-Hydroxyphenylpropionic Acid (3-Hppa) [cytosol] | several | - | - | 12904817, 12663291 Closed in the default model.
MAR10471: 3-Hydroxyphenylpropionic Acid Secretion | 3-Hydroxyphenylpropionic Acid (3-Hppa) [cytosol] → 3-Hydroxyphenylpropionic Acid (3-Hppa) [extracellular] | several | - | - | 12904817, 12663291 Closed in the default model.
MAR10479: Transport of L-Normetanephrine | normetanephrine [extracellular] → normetanephrine [cytosol] | several | - | - | 24870542 Closed in the default model.
MAR11314: L-Normetanephrine Seceretion via Secretory Vesicle (ATP Driven) | 2 ATP [cytosol] + 2 H2O [cytosol] + 3 normetanephrine [cytosol] → 2 ADP [cytosol] + 2 H+ [cytosol] + 2 Pi [cytosol] + 3 normetanephrine [extracellular] | several | - | - | 21749716
MAR11308: N-Acetylneuraminate Proton Symport | H+ [extracellular] + N-acetylneuraminate [extracellular] → H+ [cytosol] + N-acetylneuraminate [cytosol] | several | 3.1.4.12 | - | 21749716 Closed in the default model.
MAR11323: N-Acetylneuraminate Export | N-acetylneuraminate [cytosol] → N-acetylneuraminate [extracellular] | several | - | - | 25901891
MAR11583: Transport of 1-Phosphatidyl-1D-Myo-Inositol | PI pool [cytosol] → PI pool [extracellular] | several | - | - | 8145081 Closed in the default model.
MAR11649: Transport of 1-Phosphatidyl-1D-Myo-Inositol, Vescicular | PI pool [extracellular] → PI pool [cytosol] | several | 3.6.3.44, 3.6.3.1 | - | 10856719
MAR11584: Transport of 1-Palmitoylglycerophosphoinositol | 1-Palmitoylglycerophosphoinositol [cytosol] → 1-Palmitoylglycerophosphoinositol [extracellular] | several | - | - | 8145081 Closed in the default model.
MAR11651: Transport of 1-Palmitoylglycerophosphoinositol, Vescicular | 1-Palmitoylglycerophosphoinositol [extracellular] → 1-Palmitoylglycerophosphoinositol [cytosol] | several | - | - | 10856719 Closed in the default model.
MAR11585: Transport of 1-Arachidonoylglycerophosphoinositol | 1-Arachidonoylglycerophosphoinositol [cytosol] → 1-Arachidonoylglycerophosphoinositol [extracellular] | several | - | - | 8145081 Closed in the default model.
MAR11650: Transport of 1-Arachidonoylglycerophosphoinositol, Vescicular | 1-Arachidonoylglycerophosphoinositol [extracellular] → 1-Arachidonoylglycerophosphoinositol [cytosol] | several | - | - | 10856719 Closed in the default model.
MAR11586: Transport of 1-Stearoylglycerophosphoinositol | 1-Stearoylglycerophosphoinositol [cytosol] → 1-Stearoylglycerophosphoinositol [extracellular] | several | - | - | 8145081 Closed in the default model.
MAR11652: Transport of 1-Stearoylglycerophosphoinositol, Vescicular | 1-Stearoylglycerophosphoinositol [extracellular] → 1-Stearoylglycerophosphoinositol [cytosol] | several | - | - | 10856719 Closed in the default model.
MAR11587: Transport of 1-Docosahexenoylglycerophosphocholine (Delta 4, 7, 10, 13, 16, 19), Sn1-Lpc (22:6) | ATP [cytosol] + H2O [cytosol] + 1-Docosahexenoylglycerophosphocholine (Delta 4, 7, 10, 13, 16, 19), Sn1-Lpc (22:6) [cytosol] → ADP [cytosol] + H+ [cytosol] + Pi [cytosol] + 1-Docosahexenoylglycerophosphocholine (Delta 4, 7, 10, 13, 16, 19), Sn1-Lpc (22:6) [extracellular] | several | 3.6.3.44, 3.6.3.1 | ABCB4 or ATP8B1 or ATP8B2 or ABCA1 or ATP10A | 9070263, 11355874, 25947375 Closed in the default model.
MAR11674: Transport of 1-Docosahexenoylglycerophosphocholine (Delta 4, 7, 10, 13, 16, 19), Sn1-Lpc (22:6), Vescicular | 1-Docosahexenoylglycerophosphocholine (Delta 4, 7, 10, 13, 16, 19), Sn1-Lpc (22:6) [extracellular] → 1-Docosahexenoylglycerophosphocholine (Delta 4, 7, 10, 13, 16, 19), Sn1-Lpc (22:6) [cytosol] | several | 3.6.3.44, 3.6.3.1 | - | 10856719 Closed in the default model.
MAR11588: Transport of 2-Linoleoylglycerophosphocholine | ATP [cytosol] + H2O [cytosol] + 2-Linoleoylglycerophosphocholine [cytosol] → ADP [cytosol] + H+ [cytosol] + Pi [cytosol] + 2-Linoleoylglycerophosphocholine [extracellular] | several | 3.6.3.44, 3.6.3.1 | ABCB4 or ATP8B1 or ATP8B2 or ABCA1 or ATP10A | 9070263, 11355874, 25947375 Closed in the default model.
MAR11653: Transport of 2-Linoleoylglycerophosphocholine, Vescicular | 2-Linoleoylglycerophosphocholine [extracellular] → 2-Linoleoylglycerophosphocholine [cytosol] | several | - | - | 10856719 Closed in the default model.
MAR11589: Transport of 2-Oleoylglycerophosphocholine | ATP [cytosol] + H2O [cytosol] + 2-Oleoylglycerophosphocholine [cytosol] → ADP [cytosol] + H+ [cytosol] + Pi [cytosol] + 2-Oleoylglycerophosphocholine [extracellular] | several | 3.6.3.44, 3.6.3.1 | ABCB4 or ATP8B1 or ATP8B2 or ABCA1 or ATP10A | 9070263, 11355874, 25947375 Closed in the default model.
MAR11654: Transport of 2-Oleoylglycerophosphocholine, Vescicular | 2-Oleoylglycerophosphocholine [extracellular] → 2-Oleoylglycerophosphocholine [cytosol] | several | - | - | 10856719 Closed in the default model.
MAR11590: Transport of 2-Stearoylglycerophosphocholine | ATP [cytosol] + H2O [cytosol] + 2-Stearoylglycerophosphocholine [cytosol] → ADP [cytosol] + H+ [cytosol] + Pi [cytosol] + 2-Stearoylglycerophosphocholine [extracellular] | several | 3.6.3.44, 3.6.3.1 | ABCB4 or ATP8B1 or ATP8B2 or ABCA1 or ATP10A | 9070263, 11355874, 25947375 Closed in the default model.
MAR11655: Transport of 2-Stearoylglycerophosphocholine, Vescicular | 2-Stearoylglycerophosphocholine [extracellular] → 2-Stearoylglycerophosphocholine [cytosol] | several | - | - | 10856719 Closed in the default model.
MAR11591: Transport of 1-Arachidonoyl-Glycero-3-Phosphocholine | ATP [cytosol] + H2O [cytosol] + 1-Arachidonoyl-Glycero-3-Phosphocholine [cytosol] → ADP [cytosol] + H+ [cytosol] + Pi [cytosol] + 1-Arachidonoyl-Glycero-3-Phosphocholine [extracellular] | several | 3.6.3.44, 3.6.3.1 | ABCB4 or ATP8B1 or ATP8B2 or ABCA1 or ATP10A | 9070263, 11355874, 25947375 Closed in the default model.
MAR11656: Transport of 1-Arachidonoyl-Glycero-3-Phosphocholine, Vescicular | 1-Arachidonoyl-Glycero-3-Phosphocholine [extracellular] → 1-Arachidonoyl-Glycero-3-Phosphocholine [cytosol] | several | - | - | 10856719 Closed in the default model.
MAR11592: Transport of 1-Docosahexaenoylglycerophosphocholine | ATP [cytosol] + H2O [cytosol] + 1-Docosahexaenoylglycerophosphocholine [cytosol] → ADP [cytosol] + H+ [cytosol] + Pi [cytosol] + 1-Docosahexaenoylglycerophosphocholine [extracellular] | several | 3.6.3.44, 3.6.3.1 | ABCB4 or ATP8B1 or ATP8B2 or ABCA1 or ATP10A | 9070263, 11355874, 25947375 Closed in the default model.
MAR11657: Transport of 1-Docosahexaenoylglycerophosphocholine, Vescicular | 1-Docosahexaenoylglycerophosphocholine [extracellular] → 1-Docosahexaenoylglycerophosphocholine [cytosol] | several | - | - | 10856719 Closed in the default model.
MAR11593: Transport of 1-Eicosadienoylglycerophosphocholine (Delta 11, 14) | ATP [cytosol] + H2O [cytosol] + 1-Eicosadienoylglycerophosphocholine (Delta 11,14) [cytosol] → ADP [cytosol] + H+ [cytosol] + Pi [cytosol] + 1-Eicosadienoylglycerophosphocholine (Delta 11,14) [extracellular] | several | 3.6.3.44, 3.6.3.1 | ABCB4 or ATP8B1 or ATP8B2 or ABCA1 or ATP10A | 9070263, 11355874, 25947375 Closed in the default model.
MAR11658: Transport of 1-Eicosadienoylglycerophosphocholine (Delta 11, 14), Vescicular | 1-Eicosadienoylglycerophosphocholine (Delta 11,14) [extracellular] → 1-Eicosadienoylglycerophosphocholine (Delta 11,14) [cytosol] | several | - | - | 10856719 Closed in the default model.
MAR11594: Transport of 1-Eicosatrienoylglycerophosphocholine (Delta 11, 14, 17) | ATP [cytosol] + H2O [cytosol] + 1-Eicosatrienoylglycerophosphocholine (Delta 11, 14, 17) [cytosol] → ADP [cytosol] + H+ [cytosol] + Pi [cytosol] + 1-Eicosatrienoylglycerophosphocholine (Delta 11, 14, 17) [extracellular] | several | 3.6.3.44, 3.6.3.1 | ABCB4 or ATP8B1 or ATP8B2 or ABCA1 or ATP10A | 9070263, 11355874, 25947375 Closed in the default model.
MAR11659: Transport of 1-Eicosatrienoylglycerophosphocholine (Delta 11, 14, 17), Vescicular | 1-Eicosatrienoylglycerophosphocholine (Delta 11, 14, 17) [extracellular] → 1-Eicosatrienoylglycerophosphocholine (Delta 11, 14, 17) [cytosol] | several | - | - | 10856719 Closed in the default model.
MAR11595: Transport of 1-Heptadecanoylglycerophosphocholine | ATP [cytosol] + H2O [cytosol] + 1-Heptadecanoylglycerophosphocholine [cytosol] → ADP [cytosol] + H+ [cytosol] + Pi [cytosol] + 1-Heptadecanoylglycerophosphocholine [extracellular] | several | 3.6.3.44, 3.6.3.1 | ABCB4 or ATP8B1 or ATP8B2 or ABCA1 or ATP10A | 9070263, 11355874, 25947375 Closed in the default model.
MAR11660: Transport of 1-Heptadecanoylglycerophosphocholine, Vescicular | 1-Heptadecanoylglycerophosphocholine [extracellular] → 1-Heptadecanoylglycerophosphocholine [cytosol] | several | - | - | 10856719 Closed in the default model.
MAR11596: Transport of 1-Linoleoylglycerophosphocholine (Delta 9, 12) | ATP [cytosol] + H2O [cytosol] + 1-Linoleoylglycerophosphocholine (Delta 9,12) [cytosol] → ADP [cytosol] + H+ [cytosol] + Pi [cytosol] + 1-Linoleoylglycerophosphocholine (Delta 9,12) [extracellular] | several | 3.6.3.44, 3.6.3.1 | ABCB4 or ATP8B1 or ATP8B2 or ABCA1 or ATP10A | 9070263, 11355874, 25947375 Closed in the default model.
MAR11661: Transport of 1-Linoleoylglycerophosphocholine (Delta 9, 12), Vescicular | 1-Linoleoylglycerophosphocholine (Delta 9,12) [extracellular] → 1-Linoleoylglycerophosphocholine (Delta 9,12) [cytosol] | several | 3.6.3.44, 3.6.3.1 | - | 10856719 Closed in the default model.
MAR11597: Transport of 1-Myristoylglycerophosphocholine | ATP [cytosol] + H2O [cytosol] + 1-Myristoylglycerophosphocholine [cytosol] → ADP [cytosol] + H+ [cytosol] + Pi [cytosol] + 1-Myristoylglycerophosphocholine [extracellular] | several | 3.6.3.44, 3.6.3.1 | ABCB4 or ATP8B1 or ATP8B2 or ABCA1 or ATP10A | 9070263, 11355874, 25947375 Closed in the default model.
MAR11662: Transport of 1-Myristoylglycerophosphocholine, Vescicular | 1-Myristoylglycerophosphocholine [extracellular] → 1-Myristoylglycerophosphocholine [cytosol] | several | - | - | 10856719 Closed in the default model.
MAR11598: Transport of 1-Pentadecanoylglycerophosphocholine, Sn1-Lpc (15:0) | ATP [cytosol] + H2O [cytosol] + 1-Pentadecanoylglycerophosphocholine, Sn1-Lpc (15:0) [cytosol] → ADP [cytosol] + H+ [cytosol] + Pi [cytosol] + 1-Pentadecanoylglycerophosphocholine, Sn1-Lpc (15:0) [extracellular] | several | 3.6.3.44, 3.6.3.1 | ABCB4 or ATP8B1 or ATP8B2 or ABCA1 or ATP10A | 9070263, 11355874, 25947375 Closed in the default model.
MAR11663: Transport of 1-Pentadecanoylglycerophosphocholine, Sn1-Lpc (15:0), Vescicular | 1-Pentadecanoylglycerophosphocholine, Sn1-Lpc (15:0) [extracellular] → 1-Pentadecanoylglycerophosphocholine, Sn1-Lpc (15:0) [cytosol] | several | - | - | 10856719 Closed in the default model.
MAR11599: Transport of 1-Octadeca-Trienoylglycerophosphocholine, Sn1-Lpc (18:3, Delta 9, 12, 15) | ATP [cytosol] + H2O [cytosol] + 1-Octadeca-Trienoylglycerophosphocholine, Sn1-Lpc (18:3, Delta 9, 12, 15) [cytosol] → ADP [cytosol] + H+ [cytosol] + Pi [cytosol] + 1-Octadeca-Trienoylglycerophosphocholine, Sn1-Lpc (18:3, Delta 9, 12, 15) [extracellular] | several | 3.6.3.44, 3.6.3.1 | ABCB4 or ATP8B1 or ATP8B2 or ABCA1 or ATP10A | 9070263, 11355874, 25947375 Closed in the default model.
MAR11664: Transport of 1-Octadeca-Trienoylglycerophosphocholine, Sn1-Lpc (18:3, Delta 9, 12, 15), Vescicular | 1-Octadeca-Trienoylglycerophosphocholine, Sn1-Lpc (18:3, Delta 9, 12, 15) [extracellular] → 1-Octadeca-Trienoylglycerophosphocholine, Sn1-Lpc (18:3, Delta 9, 12, 15) [cytosol] | several | - | - | 10856719 Closed in the default model.
MAR11600: Transport of 1-Octadeca-Trienoylglycerophosphocholine, Sn1-Lpc (18:3, Delta 6, 9, 12) | ATP [cytosol] + H2O [cytosol] + 1-Octadeca-Trienoylglycerophosphocholine, Sn1-Lpc (18:3, Delta 6, 9, 12) [cytosol] → ADP [cytosol] + H+ [cytosol] + Pi [cytosol] + 1-Octadeca-Trienoylglycerophosphocholine, Sn1-Lpc (18:3, Delta 6, 9, 12) [extracellular] | several | 3.6.3.44, 3.6.3.1 | ABCB4 or ATP8B1 or ATP8B2 or ABCA1 or ATP10A | 9070263, 11355874, 25947375 Closed in the default model.
MAR11665: Transport of 1-Octadeca-Trienoylglycerophosphocholine, Sn1-Lpc (18:3, Delta 6, 9, 12), Vescicular | 1-Octadeca-Trienoylglycerophosphocholine, Sn1-Lpc (18:3, Delta 6, 9, 12) [extracellular] → 1-Octadeca-Trienoylglycerophosphocholine, Sn1-Lpc (18:3, Delta 6, 9, 12) [cytosol] | several | - | - | 10856719 Closed in the default model.
MAR11601: Transport of 1-NoNADecanoylglycerophosphocholine, Sn1-Lpc (19:0) | ATP [cytosol] + H2O [cytosol] + 1-Nonadecanoylglycerophosphocholine, Sn1-Lpc (19:0) [cytosol] → ADP [cytosol] + H+ [cytosol] + Pi [cytosol] + 1-Nonadecanoylglycerophosphocholine, Sn1-Lpc (19:0) [extracellular] | several | 3.6.3.44, 3.6.3.1 | ABCB4 or ATP8B1 or ATP8B2 or ABCA1 or ATP10A | 9070263, 11355874, 25947375 Closed in the default model.
MAR11666: Transport of 1-NoNADecanoylglycerophosphocholine, Sn1-Lpc (19:0), Vescicular | 1-Nonadecanoylglycerophosphocholine, Sn1-Lpc (19:0) [extracellular] → 1-Nonadecanoylglycerophosphocholine, Sn1-Lpc (19:0) [cytosol] | several | 3.6.3.44, 3.6.3.1 | - | 10856719 Closed in the default model.
MAR11602: Transport of 1-Eicosenoylglycerophosphocholine (Delta 11) , Sn1-Lpc (20:1) | ATP [cytosol] + H2O [cytosol] + 1-Eicosenoylglycerophosphocholine (Delta 11) ,Sn1-Lpc (20:1) [cytosol] → ADP [cytosol] + H+ [cytosol] + Pi [cytosol] + 1-Eicosenoylglycerophosphocholine (Delta 11) ,Sn1-Lpc (20:1) [extracellular] | several | 3.6.3.44, 3.6.3.1 | ABCB4 or ATP8B1 or ATP8B2 or ABCA1 or ATP10A | 9070263, 11355874, 25947375 Closed in the default model.
MAR11667: Transport of 1-Eicosenoylglycerophosphocholine (Delta 11) , Sn1-Lpc (20:1), Vescicular | 1-Eicosenoylglycerophosphocholine (Delta 11) ,Sn1-Lpc (20:1) [extracellular] → 1-Eicosenoylglycerophosphocholine (Delta 11) ,Sn1-Lpc (20:1) [cytosol] | several | 3.6.3.44, 3.6.3.1 | - | 10856719 Closed in the default model.
MAR11603: Transport of 1-Dihomo-Linolenoylglycerophosphocholine (20:3, Delta 8, 11, 14), Lysopc A C20:3 | ATP [cytosol] + H2O [cytosol] + 1-Dihomo-Linolenoylglycerophosphocholine (20:3, Delta 8, 11, 14), Lysopc A C20:3 [cytosol] → ADP [cytosol] + H+ [cytosol] + Pi [cytosol] + 1-Dihomo-Linolenoylglycerophosphocholine (20:3, Delta 8, 11, 14), Lysopc A C20:3 [extracellular] | several | 3.6.3.44, 3.6.3.1 | ABCB4 or ATP8B1 or ATP8B2 or ABCA1 or ATP10A | 9070263, 11355874, 25947375 Closed in the default model.
MAR11668: Transport of 1-Dihomo-Linolenoylglycerophosphocholine (20:3, Delta 8, 11, 14), Lysopc A C20:3, Vescicular | 1-Dihomo-Linolenoylglycerophosphocholine (20:3, Delta 8, 11, 14), Lysopc A C20:3 [extracellular] → 1-Dihomo-Linolenoylglycerophosphocholine (20:3, Delta 8, 11, 14), Lysopc A C20:3 [cytosol] | several | 3.6.3.44, 3.6.3.1 | - | 10856719 Closed in the default model.
MAR11604: Transport of 1-Eicosatetraenoylglycerophosphocholine (Delta 8, 11, 14, 17), Sn1-Lpc (20:4) | ATP [cytosol] + H2O [cytosol] + 1-Eicosatetraenoylglycerophosphocholine (Delta 8, 11, 14, 17), Sn1-Lpc (20:4) [cytosol] → ADP [cytosol] + H+ [cytosol] + Pi [cytosol] + 1-Eicosatetraenoylglycerophosphocholine (Delta 8, 11, 14, 17), Sn1-Lpc (20:4) [extracellular] | several | 3.6.3.44, 3.6.3.1 | ABCB4 or ATP8B1 or ATP8B2 or ABCA1 or ATP10A | 9070263, 11355874, 25947375 Closed in the default model.
MAR11669: Transport of 1-Eicosatetraenoylglycerophosphocholine (Delta 8, 11, 14, 17), Sn1-Lpc (20:4), Vescicular | 1-Eicosatetraenoylglycerophosphocholine (Delta 8, 11, 14, 17), Sn1-Lpc (20:4) [extracellular] → 1-Eicosatetraenoylglycerophosphocholine (Delta 8, 11, 14, 17), Sn1-Lpc (20:4) [cytosol] | several | 3.6.3.44, 3.6.3.1 | - | 10856719 Closed in the default model.
MAR11605: Transport of 1-Eicosapentenoylglycerophosphocholine (Delta 5, 8, 11, 14, 17), Sn1-Lpc (20:5) | ATP [cytosol] + H2O [cytosol] + 1-Eicosapentenoylglycerophosphocholine (Delta 5, 8, 11, 14, 17), Sn1-Lpc (20:5) [cytosol] → ADP [cytosol] + H+ [cytosol] + Pi [cytosol] + 1-Eicosapentenoylglycerophosphocholine (Delta 5, 8, 11, 14, 17), Sn1-Lpc (20:5) [extracellular] | several | 3.6.3.44, 3.6.3.1 | ABCB4 or ATP8B1 or ATP8B2 or ABCA1 or ATP10A | 9070263, 11355874, 25947375 Closed in the default model.
MAR11670: Transport of 1-Eicosapentenoylglycerophosphocholine (Delta 5, 8, 11, 14, 17), Sn1-Lpc (20:5), Vescicular | 1-Eicosapentenoylglycerophosphocholine (Delta 5, 8, 11, 14, 17), Sn1-Lpc (20:5) [extracellular] → 1-Eicosapentenoylglycerophosphocholine (Delta 5, 8, 11, 14, 17), Sn1-Lpc (20:5) [cytosol] | several | 3.6.3.44, 3.6.3.1 | - | 10856719 Closed in the default model.
MAR11606: Transport of 1-Docosatetraenoylglycerophosphocholine (Delta 7, 10, 13, 16), Sn1-Lpc (22:4) | ATP [cytosol] + H2O [cytosol] + 1-Docosatetraenoylglycerophosphocholine (Delta 7, 10, 13, 16), Sn1-Lpc (22:4) [cytosol] → ADP [cytosol] + H+ [cytosol] + Pi [cytosol] + 1-Docosatetraenoylglycerophosphocholine (Delta 7, 10, 13, 16), Sn1-Lpc (22:4) [extracellular] | several | 3.6.3.44, 3.6.3.1 | ABCB4 or ATP8B1 or ATP8B2 or ABCA1 or ATP10A | 9070263, 11355874, 25947375 Closed in the default model.
MAR11671: Transport of 1-Docosatetraenoylglycerophosphocholine (Delta 7, 10, 13, 16), Sn1-Lpc (22:4), Vescicular | 1-Docosatetraenoylglycerophosphocholine (Delta 7, 10, 13, 16), Sn1-Lpc (22:4) [extracellular] → 1-Docosatetraenoylglycerophosphocholine (Delta 7, 10, 13, 16), Sn1-Lpc (22:4) [cytosol] | several | 3.6.3.44, 3.6.3.1 | - | 10856719 Closed in the default model.
MAR11607: Transport of 1-Docosapentenoylglycerophosphocholine (Delta 7, 10, 13, 16, 19), Sn1-Lpc (22:5)-W3 | ATP [cytosol] + H2O [cytosol] + 1-Docosapentenoylglycerophosphocholine (Delta 7, 10, 13, 16, 19), Sn1-Lpc (22:5)-W3 [cytosol] → ADP [cytosol] + H+ [cytosol] + Pi [cytosol] + 1-Docosapentenoylglycerophosphocholine (Delta 7, 10, 13, 16, 19), Sn1-Lpc (22:5)-W3 [extracellular] | several | 3.6.3.44, 3.6.3.1 | ABCB4 or ATP8B1 or ATP8B2 or ABCA1 or ATP10A | 9070263, 11355874, 25947375 Closed in the default model.
MAR11672: Transport of 1-Docosapentenoylglycerophosphocholine (Delta 7, 10, 13, 16, 19), Sn1-Lpc (22:5)-W3, Vescicular | 1-Docosapentenoylglycerophosphocholine (Delta 7, 10, 13, 16, 19), Sn1-Lpc (22:5)-W3 [extracellular] → 1-Docosapentenoylglycerophosphocholine (Delta 7, 10, 13, 16, 19), Sn1-Lpc (22:5)-W3 [cytosol] | several | 3.6.3.44, 3.6.3.1 | - | 10856719 Closed in the default model.
MAR11608: Transport of 1-Docosapentenoylglycerophosphocholine (Delta 4, 7, 10, 13, 16), Sn1-Lpc (22:5)-W6 | ATP [cytosol] + H2O [cytosol] + 1-Docosapentenoylglycerophosphocholine (Delta 4, 7, 10, 13, 16), Sn1-Lpc (22:5)-W6 [cytosol] → ADP [cytosol] + H+ [cytosol] + Pi [cytosol] + 1-Docosapentenoylglycerophosphocholine (Delta 4, 7, 10, 13, 16), Sn1-Lpc (22:5)-W6 [extracellular] | several | 3.6.3.44, 3.6.3.1 | ABCB4 or ATP8B1 or ATP8B2 or ABCA1 or ATP10A | 9070263, 11355874, 25947375 Closed in the default model.
MAR11673: Transport of 1-Docosapentenoylglycerophosphocholine (Delta 4, 7, 10, 13, 16), Sn1-Lpc (22:5)-W6, Vescicular | 1-Docosapentenoylglycerophosphocholine (Delta 4, 7, 10, 13, 16), Sn1-Lpc (22:5)-W6 [extracellular] → 1-Docosapentenoylglycerophosphocholine (Delta 4, 7, 10, 13, 16), Sn1-Lpc (22:5)-W6 [cytosol] | several | 3.6.3.44, 3.6.3.1 | - | 10856719 Closed in the default model.
MAR11609: Transport of 1-Lignocericylglycerophosphocholine (24:0), Lysopc A C24 | ATP [cytosol] + H2O [cytosol] + 1-Lignocericylglycerophosphocholine (24:0), Lysopc A C24 [cytosol] → ADP [cytosol] + H+ [cytosol] + Pi [cytosol] + 1-Lignocericylglycerophosphocholine (24:0), Lysopc A C24 [extracellular] | several | 3.6.3.44, 3.6.3.1 | ABCB4 or ATP8B1 or ATP8B2 or ABCA1 or ATP10A | 9070263, 11355874, 25947375 Closed in the default model.
MAR11675: Transport of 1-Lignocericylglycerophosphocholine (24:0), Lysopc A C24, Vescicular | 1-Lignocericylglycerophosphocholine (24:0), Lysopc A C24 [extracellular] → 1-Lignocericylglycerophosphocholine (24:0), Lysopc A C24 [cytosol] | several | 3.6.3.44, 3.6.3.1 | - | 10856719 Closed in the default model.
MAR11610: Transport of 1-Oleoylglycerophosphocholine (Delta 9) | ATP [cytosol] + H2O [cytosol] + 1-Oleoylglycerophosphocholine (Delta 9) [cytosol] → ADP [cytosol] + H+ [cytosol] + Pi [cytosol] + 1-Oleoylglycerophosphocholine (Delta 9) [extracellular] | several | 3.6.3.44, 3.6.3.1 | ABCB4 or ATP8B1 or ATP8B2 or ABCA1 or ATP10A | 9070263, 11355874, 25947375 Closed in the default model.
MAR11676: Transport of 1-Oleoylglycerophosphocholine (Delta 9), Vescicular | 1-Oleoylglycerophosphocholine (Delta 9) [extracellular] → 1-Oleoylglycerophosphocholine (Delta 9) [cytosol] | several | 3.6.3.44, 3.6.3.1 | - | 10856719 Closed in the default model.
MAR11611: Transport of 1-Palmitoleoylglycerophosphocholine (Delta 9) | ATP [cytosol] + H2O [cytosol] + 1-Palmitoleoylglycerophosphocholine (Delta 9) [cytosol] → ADP [cytosol] + H+ [cytosol] + Pi [cytosol] + 1-Palmitoleoylglycerophosphocholine (Delta 9) [extracellular] | several | 3.6.3.44, 3.6.3.1 | ABCB4 or ATP8B1 or ATP8B2 or ABCA1 or ATP10A | 9070263, 11355874, 25947375 Closed in the default model.
MAR11678: Transport of 1-Palmitoleoylglycerophosphocholine (Delta 9), Vescicular | 1-Palmitoleoylglycerophosphocholine (Delta 9) [extracellular] → 1-Palmitoleoylglycerophosphocholine (Delta 9) [cytosol] | several | 3.6.3.44, 3.6.3.1 | - | 10856719 Closed in the default model.
MAR11612: Transport of 1-Stearoylglycerophosphocholine | ATP [cytosol] + H2O [cytosol] + 1-Stearoylglycerophosphocholine [cytosol] → ADP [cytosol] + H+ [cytosol] + Pi [cytosol] + 1-Stearoylglycerophosphocholine [extracellular] | several | 3.6.3.44, 3.6.3.1 | ABCB4 or ATP8B1 or ATP8B2 or ABCA1 or ATP10A | 9070263, 11355874, 25947375 Closed in the default model.
MAR11679: Transport of 1-Stearoylglycerophosphocholine, Vescicular | 1-Stearoylglycerophosphocholine [extracellular] → 1-Stearoylglycerophosphocholine [cytosol] | several | 3.6.3.44, 3.6.3.1 | - | 10856719 Closed in the default model.
MAR11613: Transport of 1-Didecanoylglycerophosphoethanolamine (C12:0 Pe) | ATP [cytosol] + H2O [cytosol] + 1-Didecanoylglycerophosphoethanolamine (C12:0 Pe) [cytosol] → ADP [cytosol] + H+ [cytosol] + Pi [cytosol] + 1-Didecanoylglycerophosphoethanolamine (C12:0 Pe) [extracellular] | several | 3.6.3.1 | ATP11A or ATP11C | 25947375 Closed in the default model.
MAR11680: Transport of 1-Didecanoylglycerophosphoethanolamine (C12:0 Pe), Vescicular | 1-Didecanoylglycerophosphoethanolamine (C12:0 Pe) [extracellular] → 1-Didecanoylglycerophosphoethanolamine (C12:0 Pe) [cytosol] | several | 3.6.3.44, 3.6.3.1 | - | 10856719 Closed in the default model.
MAR11614: Transport of 1-Tridecanoylglycerophosphoethanolamine (C13:0 Pe) | ATP [cytosol] + H2O [cytosol] + 1-Tridecanoylglycerophosphoethanolamine (C13:0 Pe) [cytosol] → ADP [cytosol] + H+ [cytosol] + Pi [cytosol] + 1-Tridecanoylglycerophosphoethanolamine (C13:0 Pe) [extracellular] | several | 3.6.3.1 | ATP11A or ATP11C | 25947375 Closed in the default model.
MAR11681: Transport of 1-Tridecanoylglycerophosphoethanolamine (C13:0 Pe), Vescicular | 1-Tridecanoylglycerophosphoethanolamine (C13:0 Pe) [extracellular] → 1-Tridecanoylglycerophosphoethanolamine (C13:0 Pe) [cytosol] | several | 3.6.3.44, 3.6.3.1 | - | 10856719 Closed in the default model.
MAR11615: Transport of 1-Myristoylglycerophosphoethanolamine (C14:0 Pe) | ATP [cytosol] + H2O [cytosol] + 1-Myristoylglycerophosphoethanolamine (C14:0 Pe) [cytosol] → ADP [cytosol] + H+ [cytosol] + Pi [cytosol] + 1-Myristoylglycerophosphoethanolamine (C14:0 Pe) [extracellular] | several | 3.6.3.1 | ATP11A or ATP11C | 25947375 Closed in the default model.
MAR11682: Transport of 1-Myristoylglycerophosphoethanolamine (C14:0 Pe), Vescicular | 1-Myristoylglycerophosphoethanolamine (C14:0 Pe) [extracellular] → 1-Myristoylglycerophosphoethanolamine (C14:0 Pe) [cytosol] | several | 3.6.3.44, 3.6.3.1 | - | 10856719 Closed in the default model.
MAR11616: Transport of 1-Pentadecanoylglycerophosphoethanolamine (C15:0 Pe) | ATP [cytosol] + H2O [cytosol] + 1-Pentadecanoylglycerophosphoethanolamine (C15:0 Pe) [cytosol] → ADP [cytosol] + H+ [cytosol] + Pi [cytosol] + 1-Pentadecanoylglycerophosphoethanolamine (C15:0 Pe) [extracellular] | several | 3.6.3.1 | ATP11A or ATP11C | 25947375 Closed in the default model.
MAR11683: Transport of 1-Pentadecanoylglycerophosphoethanolamine (C15:0 Pe), Vescicular | 1-Pentadecanoylglycerophosphoethanolamine (C15:0 Pe) [extracellular] → 1-Pentadecanoylglycerophosphoethanolamine (C15:0 Pe) [cytosol] | several | 3.6.3.44, 3.6.3.1 | - | 10856719 Closed in the default model.
MAR11617: Transport of 1-Hexadecenoylglycerophosphoethanolamine (C16:1 Pe, Delta 9) | ATP [cytosol] + H2O [cytosol] + 1-Hexadecenoylglycerophosphoethanolamine (C16:1 Pe, Delta 9) [cytosol] → ADP [cytosol] + H+ [cytosol] + Pi [cytosol] + 1-Hexadecenoylglycerophosphoethanolamine (C16:1 Pe, Delta 9) [extracellular] | several | 3.6.3.1 | ATP11A or ATP11C | 25947375 Closed in the default model.
MAR11684: Transport of 1-Hexadecenoylglycerophosphoethanolamine (C16:1 Pe, Delta 9), Vescicular | 1-Hexadecenoylglycerophosphoethanolamine (C16:1 Pe, Delta 9) [extracellular] → 1-Hexadecenoylglycerophosphoethanolamine (C16:1 Pe, Delta 9) [cytosol] | several | 3.6.3.44, 3.6.3.1 | - | 10856719 Closed in the default model.
MAR11618: Transport of 1-Heptadecanoylglycerophosphoethanolamine (C17:0 Pe) | ATP [cytosol] + H2O [cytosol] + 1-Heptadecanoylglycerophosphoethanolamine (C17:0 Pe) [cytosol] → ADP [cytosol] + H+ [cytosol] + Pi [cytosol] + 1-Heptadecanoylglycerophosphoethanolamine (C17:0 Pe) [extracellular] | several | 3.6.3.1 | ATP11A or ATP11C | 25947375 Closed in the default model.
MAR11685: Transport of 1-Heptadecanoylglycerophosphoethanolamine (C17:0 Pe), Vescicular | 1-Heptadecanoylglycerophosphoethanolamine (C17:0 Pe) [extracellular] → 1-Heptadecanoylglycerophosphoethanolamine (C17:0 Pe) [cytosol] | several | 3.6.3.44, 3.6.3.1 | - | 10856719 Closed in the default model.
MAR11619: 1-Eicosatrienoylglycerophosphoethanolamine (Delta 11, 14, 17), Lpe (20:3) | ATP [cytosol] + H2O [cytosol] + 1-Eicosatrienoylglycerophosphoethanolamine (Delta 11, 14, 17), Lpe (20:3) [cytosol] → ADP [cytosol] + H+ [cytosol] + Pi [cytosol] + 1-Eicosatrienoylglycerophosphoethanolamine (Delta 11, 14, 17), Lpe (20:3) [extracellular] | several | 3.6.3.1 | ATP11A or ATP11C | 25947375 Closed in the default model.
MAR11686: 1-Eicosatrienoylglycerophosphoethanolamine (Delta 11, 14, 17), Lpe (20:3), Vescicular | 1-Eicosatrienoylglycerophosphoethanolamine (Delta 11, 14, 17), Lpe (20:3) [extracellular] → 1-Eicosatrienoylglycerophosphoethanolamine (Delta 11, 14, 17), Lpe (20:3) [cytosol] | several | 3.6.3.44, 3.6.3.1 | - | 10856719 Closed in the default model.
MAR11620: Transport of 1-Docosahexenoylglyceroethanolamine (Delta 4, 7, 10, 13, 16, 19), Lpe (22:6) | ATP [cytosol] + H2O [cytosol] + 1-Docosahexenoylglyceroethanolamine (Delta 4, 7, 10, 13, 16, 19), Lpe (22:6) [cytosol] → ADP [cytosol] + H+ [cytosol] + Pi [cytosol] + 1-Docosahexenoylglyceroethanolamine (Delta 4, 7, 10, 13, 16, 19), Lpe (22:6) [extracellular] | several | 3.6.3.1 | ATP11A or ATP11C | 25947375 Closed in the default model.
MAR11687: Transport of 1-Docosahexenoylglyceroethanolamine (Delta 4, 7, 10, 13, 16, 19), Lpe (22:6), Vescicular | 1-Docosahexenoylglyceroethanolamine (Delta 4, 7, 10, 13, 16, 19), Lpe (22:6) [extracellular] → 1-Docosahexenoylglyceroethanolamine (Delta 4, 7, 10, 13, 16, 19), Lpe (22:6) [cytosol] | several | 3.6.3.44, 3.6.3.1 | - | 10856719 Closed in the default model.
MAR11621: Transport of 2-Linoleoylglycerophosphoethanolamine | ATP [cytosol] + H2O [cytosol] + 2-Linoleoylglycerophosphoethanolamine [cytosol] → ADP [cytosol] + H+ [cytosol] + Pi [cytosol] + 2-Linoleoylglycerophosphoethanolamine [extracellular] | several | 3.6.3.1 | ATP11A or ATP11C | 25947375 Closed in the default model.
MAR11688: Transport of 2-Linoleoylglycerophosphoethanolamine, Vescicular | 2-Linoleoylglycerophosphoethanolamine [extracellular] → 2-Linoleoylglycerophosphoethanolamine [cytosol] | several | 3.6.3.44, 3.6.3.1 | - | 10856719 Closed in the default model.
MAR11622: Transport of 1-Arachidonoyl-Sn-Glycero-3-Phosphoethanolamine | ATP [cytosol] + H2O [cytosol] + 1-Arachidonoyl-Sn-Glycero-3-Phosphoethanolamine [cytosol] → ADP [cytosol] + H+ [cytosol] + Pi [cytosol] + 1-Arachidonoyl-Sn-Glycero-3-Phosphoethanolamine [extracellular] | several | 3.6.3.1 | ATP11A or ATP11C | 25947375 Closed in the default model.
MAR11689: Transport of 1-Arachidonoyl-Sn-Glycero-3-Phosphoethanolamine, Vescicular | 1-Arachidonoyl-Sn-Glycero-3-Phosphoethanolamine [extracellular] → 1-Arachidonoyl-Sn-Glycero-3-Phosphoethanolamine [cytosol] | several | 3.6.3.44, 3.6.3.1 | - | 10856719 Closed in the default model.
MAR11623: Transport of 1-Dihomo-Linolenoylglycerophosphoethanolamine (20:3, Delta 8, 11, 14) | ATP [cytosol] + H2O [cytosol] + 1-Dihomo-Linolenoylglycerophosphoethanolamine (20:3, Delta 8, 11, 14) [cytosol] → ADP [cytosol] + H+ [cytosol] + Pi [cytosol] + 1-Dihomo-Linolenoylglycerophosphoethanolamine (20:3, Delta 8, 11, 14) [extracellular] | several | 3.6.3.1 | ATP11A or ATP11C | 25947375 Closed in the default model.
MAR11690: Transport of 1-Dihomo-Linolenoylglycerophosphoethanolamine (20:3, Delta 8, 11, 14), Vescicular | 1-Dihomo-Linolenoylglycerophosphoethanolamine (20:3, Delta 8, 11, 14) [extracellular] → 1-Dihomo-Linolenoylglycerophosphoethanolamine (20:3, Delta 8, 11, 14) [cytosol] | several | 3.6.3.44, 3.6.3.1 | - | 10856719 Closed in the default model.
MAR11624: Transport of 1-Linoleoylglycerophosphoethanolamine (Delta 9, 12) | ATP [cytosol] + H2O [cytosol] + 1-Linoleoylglycerophosphoethanolamine (Delta 9,12) [cytosol] → ADP [cytosol] + H+ [cytosol] + Pi [cytosol] + 1-Linoleoylglycerophosphoethanolamine (Delta 9,12) [extracellular] | several | 3.6.3.1 | ATP11A or ATP11C | 25947375 Closed in the default model.
MAR11691: Transport of 1-Linoleoylglycerophosphoethanolamine (Delta 9, 12), Vescicular | 1-Linoleoylglycerophosphoethanolamine (Delta 9,12) [extracellular] → 1-Linoleoylglycerophosphoethanolamine (Delta 9,12) [cytosol] | several | 3.6.3.44, 3.6.3.1 | - | 10856719 Closed in the default model.
MAR11625: Transport of 1-Palmitoylglycerophosphoethanolamine | ATP [cytosol] + H2O [cytosol] + 1-Palmitoylglycerophosphoethanolamine [cytosol] → ADP [cytosol] + H+ [cytosol] + Pi [cytosol] + 1-Palmitoylglycerophosphoethanolamine [extracellular] | several | 3.6.3.1 | ATP11A or ATP11C | 25947375 Closed in the default model.
MAR11693: Transport of 1-Palmitoylglycerophosphoethanolamine, Vescicular | 1-Palmitoylglycerophosphoethanolamine [extracellular] → 1-Palmitoylglycerophosphoethanolamine [cytosol] | several | 3.6.3.1 | - | 10856719 Closed in the default model.
MAR11626: Transport of 1-Oleoylglycerophosphoethanolamine (Delta 9) | ATP [cytosol] + H2O [cytosol] + 1-Oleoylglycerophosphoethanolamine (Delta 9) [cytosol] → ADP [cytosol] + H+ [cytosol] + Pi [cytosol] + 1-Oleoylglycerophosphoethanolamine (Delta 9) [extracellular] | several | 3.6.3.1 | ATP11A or ATP11C | 25947375 Closed in the default model.
MAR11692: Transport of 1-Oleoylglycerophosphoethanolamine (Delta 9), Vescicular | 1-Oleoylglycerophosphoethanolamine (Delta 9) [extracellular] → 1-Oleoylglycerophosphoethanolamine (Delta 9) [cytosol] | several | 3.6.3.1 | - | 10856719 Closed in the default model.
MAR11627: Transport of 1-Palmitoylglycerophosphocholine | ATP [cytosol] + H2O [cytosol] + 1-Palmitoylglycerophosphocholine [cytosol] → ADP [cytosol] + H+ [cytosol] + Pi [cytosol] + 1-Palmitoylglycerophosphocholine [extracellular] | several | 3.6.3.44, 3.6.3.1 | ABCB4 or ATP8B1 or ATP8B2 or ABCA1 or ATP10A | 9070263, 11355874, 25947375 Closed in the default model.
MAR11677: Transport of 1-Palmitoylglycerophosphocholine, Vescicular | 1-Palmitoylglycerophosphocholine [extracellular] → 1-Palmitoylglycerophosphocholine [cytosol] | several | 3.6.3.44, 3.6.3.1 | - | 10856719 Closed in the default model.
MAR11628: Transport of 1-Stearoylglycerophosphoethanolamine | ATP [cytosol] + H2O [cytosol] + 1-Stearoylglycerophosphoethanolamine [cytosol] → ADP [cytosol] + H+ [cytosol] + Pi [cytosol] + 1-Stearoylglycerophosphoethanolamine [extracellular] | several | 3.6.3.1 | ATP11A or ATP11C | 25947375 Closed in the default model.
MAR11694: Transport of 1-Stearoylglycerophosphoethanolamine, Vescicular | 1-Stearoylglycerophosphoethanolamine [extracellular] → 1-Stearoylglycerophosphoethanolamine [cytosol] | several | 3.6.3.1 | - | 10856719 Closed in the default model.
MAR11630: Transport of Sphingomyelin (D18:0/24:1) | Sm (D18:0/24:1), Sphingomyelin [cytosol] → Sm (D18:0/24:1), Sphingomyelin [extracellular] | several | - | - | - Closed in the default model.
MAR11697: Transport of Sphingomyelin (D18:0/24:1) Vescicular Transport | Sm (D18:0/24:1), Sphingomyelin [extracellular] → Sm (D18:0/24:1), Sphingomyelin [cytosol] | several | 3.6.3.1 | - | 11581500, 10856719 Closed in the default model.
MAR11696: Transport of Sphingomyelin (D18:0/24:1), Active Transport | ATP [cytosol] + H2O [cytosol] + Sm (D18:0/24:1), Sphingomyelin [cytosol] → ADP [cytosol] + H+ [cytosol] + Pi [cytosol] + Sm (D18:0/24:1), Sphingomyelin [extracellular] | several | 3.6.3.44 | ABCB1 or ABCC1 | - Closed in the default model.
MAR11631: Transport of Sphingomyelin (D18:1/14:0) | Sm (D18:1/14:0), Sphingomyelin [cytosol] → Sm (D18:1/14:0), Sphingomyelin [extracellular] | several | - | - | - Closed in the default model.
MAR11699: Transport of Sphingomyelin (D18:1/14:0), Vescicular Transport | Sm (D18:1/14:0), Sphingomyelin [extracellular] → Sm (D18:1/14:0), Sphingomyelin [cytosol] | several | 3.6.3.1 | - | 11581500, 10856719 Closed in the default model.
MAR11698: Transport of Sphingomyelin (D18:1/14:0), Active Transport | ATP [cytosol] + H2O [cytosol] + Sm (D18:1/14:0), Sphingomyelin [cytosol] → ADP [cytosol] + H+ [cytosol] + Pi [cytosol] + Sm (D18:1/14:0), Sphingomyelin [extracellular] | several | 3.6.3.44 | ABCB1 or ABCC1 | - Closed in the default model.
MAR11632: Transport of Sphingomyelin (D18:1/15:0) | Sm (D18:1/15:0), Sphingomyelin [cytosol] → Sm (D18:1/15:0), Sphingomyelin [extracellular] | several | - | - | - Closed in the default model.
MAR11701: Transport of Sphingomyelin (D18:1/15:0), Vescicular Transport | Sm (D18:1/15:0), Sphingomyelin [extracellular] → Sm (D18:1/15:0), Sphingomyelin [cytosol] | several | 3.6.3.1 | - | 11581500, 10856719 Closed in the default model.
MAR11700: Transport of Sphingomyelin (D18:1/15:0), Active Transport | ATP [cytosol] + H2O [cytosol] + Sm (D18:1/15:0), Sphingomyelin [cytosol] → ADP [cytosol] + H+ [cytosol] + Pi [cytosol] + Sm (D18:1/15:0), Sphingomyelin [extracellular] | several | 3.6.3.44 | ABCB1 or ABCC1 | - Closed in the default model.
MAR11633: Transport of Sphingomyelin (D18:1/16:0) | Sm (D18:1/16:0), Sphingomyelin [cytosol] → Sm (D18:1/16:0), Sphingomyelin [extracellular] | several | - | - | - Closed in the default model.
MAR11703: Transport of Sphingomyelin (D18:1/16:0), Vescicular Transport | Sm (D18:1/16:0), Sphingomyelin [extracellular] → Sm (D18:1/16:0), Sphingomyelin [cytosol] | several | 3.6.3.1 | - | 11581500, 10856719 Closed in the default model.
MAR11702: Transport of Sphingomyelin (D18:1/16:0), Active Transport | ATP [cytosol] + H2O [cytosol] + Sm (D18:1/16:0), Sphingomyelin [cytosol] → ADP [cytosol] + H+ [cytosol] + Pi [cytosol] + Sm (D18:1/16:0), Sphingomyelin [extracellular] | several | 3.6.3.44 | ABCB1 or ABCC1 | - Closed in the default model.
MAR11634: Transport of Sphingomyelin (D18:1/16:1) | Sm (D18:1/16:1), Sphingomyelin [cytosol] → Sm (D18:1/16:1), Sphingomyelin [extracellular] | several | - | - | - Closed in the default model.
MAR11705: Transport of Sphingomyelin (D18:1/16:1), Vescicular Transport | Sm (D18:1/16:1), Sphingomyelin [extracellular] → Sm (D18:1/16:1), Sphingomyelin [cytosol] | several | 3.6.3.1 | - | 11581500, 10856719 Closed in the default model.
MAR11704: Transport of Sphingomyelin (D18:1/16:1), Active Transport | ATP [cytosol] + H2O [cytosol] + Sm (D18:1/16:1), Sphingomyelin [cytosol] → ADP [cytosol] + H+ [cytosol] + Pi [cytosol] + Sm (D18:1/16:1), Sphingomyelin [extracellular] | several | 3.6.3.44 | ABCB1 or ABCC1 | - Closed in the default model.
MAR11635: Transport of Sphingomyelin (D18:1/17:0) | Sm (D18:1/17:0), Sphingomyelin [cytosol] → Sm (D18:1/17:0), Sphingomyelin [extracellular] | several | 2.3.1.13 | - | - Closed in the default model.
MAR11707: Transport of Sphingomyelin (D18:1/17:0), Vescicular | Sm (D18:1/17:0), Sphingomyelin [extracellular] → Sm (D18:1/17:0), Sphingomyelin [cytosol] | several | 3.6.3.1 | - | 11581500, 10856719 Closed in the default model.
MAR11706: Transport of Sphingomyelin (D18:1/17:0), Active | ATP [cytosol] + H2O [cytosol] + Sm (D18:1/17:0), Sphingomyelin [cytosol] → ADP [cytosol] + H+ [cytosol] + Pi [cytosol] + Sm (D18:1/17:0), Sphingomyelin [extracellular] | several | 3.6.3.44 | ABCB1 or ABCC1 | - Closed in the default model.